Pelethosoma_sp944332155_corn_gapFilled_adapted (ParkinsonLab/Chicken_microbiome): putrescine degradation V
Organism: an organism or community that the file does not name
3 reactions and 1 gene.

1. 3-aminopropanal:NAD+ oxidoreductase (rxn00653_c0), EC 1.2.1.19, 1.5.1.35
   2 H+ + NADH + beta-Alanine <=> H2O + NAD + 3-Aminopropanal  (cytosol)
   Genes: k141_42_3164_1737

2. 4-aminobutanal:NAD+ 1-oxidoreductase (rxn01851_c0), EC 1.2.1.19, 1.5.1.35
   H2O + NAD + 4-Aminobutanal => 2 H+ + NADH + GABA  (cytosol)
   Genes: k141_42_3164_1737

3. 1-pyrroline dehydrogenase (rxn13788_c0), EC 1.2.1.19, 1.5.1.35
   2 H2O + NAD + 1-Pyrroline => 2 H+ + NADH + GABA  (cytosol)
   Genes: k141_42_3164_1737